525245.3 (emmamglass/ProbioticsAndWomensHealth): Pantothenate and CoA biosynthesis
Organism: Gleimia coleocanis DSM 15436
12 reactions and 8 genes.
The model file names no subsystems; reactions are grouped by the subsystem or pathway that their identifiers have in BiGG, VMH, KEGG or MetaCyc, so a group may be only a fragment of its pathway.
Identifiers like soo:FBF35_06850 are KEGG genes, often of other species, which seem to stand in for this genome's matching genes.

- 2 Pyruvate + H+ => CO2 + ALCTT in the cytosol. Acetolactate Synthase (EC 2.2.1.6), encoded by soo:FBF35_06850 or soo:FBF35_06855.
- ALCTT + NADPH + H+ <=> NADP + 2,3-Dihydroxy-isovalerate in the cytosol. 2,3-Dihydroxy-3-Methylbutanoate:Nadp+ Oxidoreductase (Isomerizing) (EC 1.1.1.86), encoded by actt:DDD63_08720.
- 2,3-Dihydroxy-isovalerate => H2O + 3-Methyl-2-oxobutanoate in the cytosol. 2,3-Dihydroxy-3-methylbutanoate hydro-lyase (EC 4.2.1.9), encoded by cej:GC089_12810.
- H2O + 3-Methyl-2-oxobutanoate + 5-10-Methylenetetrahydrofolate <=> 2-Dehydropantoate + Tetrahydrofolate in the cytosol. 3-CH3-2-OXOBUTANOATE-OH-CH3-XFER-RXN (EC 2.1.2.11), encoded by avc:NCTC10951_00629.
- Pantetheine + ATP <=> Phosphopantetheine + ADP + H+ in the cytosol. ATP:pantothenate 4'-phosphotransferase (EC 2.7.1.33, 2.7.1.34), encoded by soo:FBF35_08535.
- ATP + Phosphopantetheine => PPi + Dephospho-CoA in the cytosol. Pantetheine-Phosphate Adenylyltransferase (EC 2.7.7.3), encoded by jte:ASJ30_04850.
- Dephospho-CoA + ATP => ADP + CoA + H+ in the cytosol. ATP:dephospho-CoA 3'-phosphotransferase (EC 2.7.1.24), no gene assigned.
- N-Pantothenoylcysteine + ATP <=> ADP + H+ + (R)-4'-Phosphopantothenoyl-L-cysteine in the cytosol. ATP:pantothenate 4'-phosphotransferase (EC 2.7.1.33), encoded by soo:FBF35_08535.
- (R)-4'-Phosphopantothenoyl-L-cysteine + H+ => Phosphopantetheine + CO2 in the cytosol. N-[(R)-4'-Phosphopantothenoyl]-L-cysteine carboxy-lyase (EC 4.1.1.36), encoded by xce:Xcel_1717.
- PAN [extracellular] + H2O [cytosol] + ATP [cytosol] => ADP [cytosol] + Phosphate [cytosol] + H+ [cytosol] + PAN [cytosol]. ATP:pantothenate 4-phosphotransferase, no gene assigned.
- ATP + PAN <=> ADP + H+ + 4-phosphopantothenate in the cytosol. ATP:pantothenate 4'-phosphotransferase (EC 2.7.1.33), encoded by soo:FBF35_08535.
- 4-phosphopantothenate + CTP + L-Cysteine => PPi + CMP + 2 H+ + (R)-4'-Phosphopantothenoyl-L-cysteine in the cytosol. (R)-4'-Phosphopantothenate:L-Cysteine Ligase (EC 6.3.2.5), encoded by xce:Xcel_1717.

Genes: xce:Xcel_1717, cej:GC089_12810, actt:DDD63_08720, soo:FBF35_06850, soo:FBF35_06855, jte:ASJ30_04850, soo:FBF35_08535, avc:NCTC10951_00629